Fatty Acid Degradation in Streptococcus sp. FDAARGOS_520
Subsystem of 2420308.3 (emmamglass/PATHGENN), a genome-scale metabolic model of Streptococcus sp. FDAARGOS_520. It holds 4 reactions and 7 genes.
The model file names no subsystems; reactions are grouped by the subsystem or pathway that their identifiers have in BiGG, VMH, KEGG or MetaCyc, so a group may be only a fragment of its pathway.
The model names genes by KEGG entries, such as std:SPPN_10495. These are probably homologs, not this organism's own genes.

- 1-Alcohol + NAD ⇌ RCHO + NADH + H+ in the cytosol. primary_alcohol:NAD+ oxidoreductase (EC 1.1.1.1, 1.1.1.71), encoded by std:SPPN_10495 or sag:SAG0428 or sag:SAG0054 or sag:SAG0053.
- 2 Acetyl-CoA ⇌ Acetoacetyl-CoA + CoA in the cytosol. Acetyl-Coa C-Acyltransferase, Putative / 3-Ketoacyl-Coa Thiolase, Putative (EC 2.3.1.9), encoded by sag:SAG0466.
- (S)-3-Hydroxybutyryl-CoA + NAD ⇌ NADH + H+ + Acetoacetyl-CoA in the cytosol. Long-Chain-3-Hydroxyacyl-Coa Dehydrogenase (EC 1.1.1.211, 1.1.1.35), encoded by sag:SAG1673.
- Crotonyl-CoA + H2O ⇌ (S)-3-Hydroxybutyryl-CoA in the cytosol. Probable Enoyl-Coa Hydratase/Isomerase (EC 4.2.1.-, 4.2.1.17, 4.2.1.55), encoded by dex:HWD60_13890.

Genes: std:SPPN_10495, sag:SAG0428, sag:SAG0054, sag:SAG0053, sag:SAG0466, sag:SAG1673, dex:HWD60_13890